Organism: Rattus norvegicus
Category: Metabolic

Summary:
A triglyceride (TG, triacylglycerol, TAG, or triacylglyceride) is an ester derived from glycerol and three fatty acids. Triglycerides are the main constituents of body fat in humans and other animals, as well as vegetable fat. They are also present in the blood to enable the bidirectional transference of adipose fat and blood glucose from the liver, and are a major component of human skin oils (Wikipedia). De novo biosynthesis of triglycerides is also known as the phosphatidic acid pathway, and it is mainly associated with the liver and adipose tissue. All membrane-localized enzymes are coloured dark green in the image. First, dihydroxyacetone phosphate (or glycerone phosphate) from glycolysis is used by the cytosolic enzyme glycerol-3-phosphate dehydrogenase [NAD(+)] to synthesize sn-glycerol 3-phosphate. Second, the mitochondrial outer membrane enzyme glycerol-3-phosphate acyltransferase esterifies an acyl-group to the sn-1 position of sn-glycerol 3-phosphate to form 1-acyl-sn-glycerol 3-phosphate (lysophosphatidic acid or LPA). The next three steps are localized to the endoplasmic reticulum membrane. The enzyme 1-acyl-sn-glycerol-3-phosphate acyltransferase converts LPA into phosphatidic acid (1,2-diacyl-sn-glycerol 3-phosphate) by esterifying an acyl-group to the sn-2 position of the glycerol backbone. Next, magnesium-dependent phosphatidate phosphatase catalyzes the conversion of phosphatidic acid into diacylglycerol. Last, the enzyme diacylglycerol O-acyltransferase synthesizes triacylglycerol from diacylglycerol and a fatty acyl-CoA.

Reactions:
1. NADH + Dihydroxyacetone phosphate + Hydrogen Ion => NAD + Glycerol 3-phosphate; catalyst: Glycerol-3-phosphate dehydrogenase [NAD(+)], cytoplasmic (Gpd1l)
2. Decanoyl-CoA + Glycerol 3-phosphate => Coenzyme A + LPA(10:0/0:0); catalyst: Glycerol-3-phosphate acyltransferase 2, mitochondrial (Gpat2)
3. Transport: LPA(10:0/0:0) [Mitochondrial Outer Membrane] => LPA(10:0/0:0) [Endoplasmic Reticulum Membrane]
4. LPA(10:0/0:0) + Tetradecanoyl-CoA => Coenzyme A + PA(10:0/14:0); catalyst: 1-acylglycerol-3-phosphate O-acyltransferase 1
5. PA(10:0/14:0) + Water => DG(10:0/14:0/0:0) + Phosphate; catalyst: Lipin 2
6. DG(10:0/14:0/0:0) + Nonadecanoyl-CoA => Coenzyme A + TG(10:0/14:0/19:0); catalyst: Diacylglycerol O-acyltransferase (Dgat1)

Linked pathways:
Glycolysis via Dihydroxyacetone phosphate

Proteins:
Glycerol-3-phosphate dehydrogenase [NAD(+)] (Gpd1l, D3ZAP9); Glycerol-3-phosphate acyltransferase 2, mitochondrial (Gpat2, D3ZI76); 1-acylglycerol-3-phosphate O-acyltransferase 1; Lipin 2; Diacylglycerol O-acyltransferase 1 (Dgat1, Q9ERM3)

Metabolites:
Coenzyme A; DG(10:0/14:0/0:0); Decanoyl-CoA; Dihydroxyacetone phosphate; Glycerol 3-phosphate; Hydrogen Ion; LPA(10:0/0:0); NAD; NADH; Nonadecanoyl-CoA; PA(10:0/14:0); Phosphate; TG(10:0/14:0/19:0); Tetradecanoyl-CoA; Water

Pathway: De Novo Triacylglycerol Biosynthesis TG(10:0/14:0/19:0) (SMP0104750, PW105791)